Glyoxylate and dicarboxylate metabolism in Gardnerella vaginalis
Subsystem of 2702.190 (emmamglass/Gardnerella_Pangenome), a genome-scale metabolic model of Gardnerella vaginalis. It holds 3 reactions and 4 genes.
The model file names no subsystems; reactions are grouped by the subsystem or pathway that their identifiers have in BiGG, VMH, KEGG or MetaCyc, so a group may be only a fragment of its pathway.
Gene identifiers with a prefix, such as gvh:HMPREF9231_0868, appear to be sequence matches in KEGG and can belong to other species.

1. 1,2-Ethanediol:Nad+ Oxidoreductase, EC 1.1.1.77
   1,2-Ethanediol + NAD ⇌ Glycolaldehyde + NADH + H+  (cytosol)
   Genes: gvh:HMPREF9231_0868

2. Phosphoglycolate Phosphatase, Glyoxysomal, EC 3.1.3.18
   2-Phosphoglycolate + H2O → Phosphate + Glycolate  (cytosol)
   Genes: cgy:CGLY_10085 or gvh:HMPREF9231_0751

3. Formyltetrahydrofolate Hydrolase, EC 3.5.1.10
   H2O + 10-Formyltetrahydrofolate ⇌ Formate + H+ + Tetrahydrofolate  (cytosol)
   Genes: hae:halTADL_3051